Cardiolipin Biosynthesis CL(a-13:0/i-13:0/i-19:0/18:2(9Z,11Z)) (SMP0045809, PW046715)

Organism: Homo sapiens
Category: Metabolite Pathway / Disease

Summary
Cardiolipin (CL) is an important component of the inner mitochondrial membrane where it constitutes about 20% of the total lipid composition. It is essential for the optimal function of numerous enzymes that are involved in mitochondrial energy metabolism. (Wikipedia) Cardiolipin biosynthesis occurs mainly in the mitochondria, but there also exists an alternative synthesis route for CDP-diacylglycerol that takes place in the endoplasmic reticulum. This second route may supplement this pathway. All membrane-localized enzymes are coloured dark green in the image. First, dihydroxyacetone phosphate (or glycerone phosphate) from glycolysis is used by the cytosolic enzyme glycerol-3-phosphate dehydrogenase [NAD(+)] to synthesize sn-glycerol 3-phosphate. Second, the mitochondrial outer membrane enzyme glycerol-3-phosphate acyltransferase esterifies an acyl-group to the sn-1 position of sn-glycerol 3-phosphate to form 1-acyl-sn-glycerol 3-phosphate (lysophosphatidic acid or LPA). Third, the enzyme 1-acyl-sn-glycerol-3-phosphate acyltransferase converts LPA into phosphatidic acid (PA or 1,2-diacyl-sn-glycerol 3-phosphate) by esterifying an acyl-group to the sn-2 position of the glycerol backbone. PA is then transferred to the inner mitochondrial membrane to continue cardiolipin synthesis. Fourth, magnesium-dependent phosphatidate cytidylyltransferase catalyzes the conversion of PA into CDP-diacylglycerol. Fifth, CDP-diacylglycerol--glycerol-3-phosphate 3-phosphatidyltransferase synthesizes phosphatidylglycerophosphate (PGP). Sixth, phosphatidylglycerophosphatase and protein-tyrosine phosphatase dephosphorylates PGP to form phosphatidylglycerol (PG). Last, cardiolipin synthase catalyzes the synthesis of cardiolipin by transferring a phosphatidyl group from a second CDP-diacylglycerol to PG. It requires a divalent metal cation cofactor. Newly synthesized cardiolipins undergo remodeling, a process carried out by the enzyme tafazzin. A mutated tafazzin gene disrupts this post-synthetic remodeling and causes Barth syndrome (BTHS), an X-linked human disease (PMID: 16973164). BTHS patients seem to lack acyl specificity and consequently, many potential cardiolipin species can exist (PMID: 16226238).

Reactions and transport
1. NADH + Dihydroxyacetone phosphate + Hydrogen Ion => NAD + Glycerol 3-phosphate; catalysed by Glycerol-3-phosphate dehydrogenase [NAD(+)], cytoplasmic (GPD1)
2. Anteisotridecanoyl-CoA + Glycerol 3-phosphate => Coenzyme A + LPA(a-13:0/0:0); catalysed by Glycerol-3-phosphate acyltransferase 1, mitochondrial (GPAM)
3. LPA(a-13:0/0:0) + Isotridecanoyl-CoA => Coenzyme A + PA(a-13:0/i-13:0); catalysed by 1-acyl-sn-glycerol-3-phosphate acyltransferase epsilon (AGPAT5)
4. Cytidine triphosphate + PA(a-13:0/i-13:0) => CDP-DG(a-13:0/i-13:0) + Pyrophosphate; catalysed by Phosphatidate cytidylyltransferase 2 (CDS2); EC 2.7.7.41
5. CDP-DG(a-13:0/i-13:0) + Glycerol 3-phosphate => Cytidine monophosphate + PGP(a-13:0/i-13:0); catalysed by CDP-diacylglycerol--glycerol-3-phosphate 3-phosphatidyltransferase, mitochondrial (PGS1); EC 2.7.8.5
6. PGP(a-13:0/i-13:0) + Water => PG(a-13:0/i-13:0) + Phosphate; catalysed by Phosphatidylglycerophosphatase and protein-tyrosine phosphatase 1 (PTPMT1)
7. CDP-DG(i-19:0/18:2(9Z,11Z)) + PG(a-13:0/i-13:0) => Cytidine monophosphate + CL(a-13:0/i-13:0/i-19:0/18:2(9Z,11Z)); catalysed by Cardiolipin synthase (CRLS1)

Linked pathways
Glycolysis via Dihydroxyacetone phosphate

Proteins
Phosphatidate cytidylyltransferase 2 (CDS2, O95674); Cardiolipin synthase (CRLS1, Q9UJA2); CDP-diacylglycerol--glycerol-3-phosphate 3-phosphatidyltransferase, mitochondrial (PGS1, Q32NB8); Glycerol-3-phosphate acyltransferase 1, mitochondrial (GPAM, Q9HCL2); Glycerol-3-phosphate dehydrogenase [NAD(+)], cytoplasmic (GPD1, P21695); Phosphatidylglycerophosphatase and protein-tyrosine phosphatase 1 (PTPMT1, Q8WUK0); 1-acyl-sn-glycerol-3-phosphate acyltransferase epsilon (AGPAT5, Q9NUQ2)

Metabolites
Anteisotridecanoyl-CoA; CDP-DG(a-13:0/i-13:0); CDP-DG(i-19:0/18:2(9Z,11Z)); CL(a-13:0/i-13:0/i-19:0/18:2(9Z,11Z)); Coenzyme A; Cytidine monophosphate; Cytidine triphosphate; Dihydroxyacetone phosphate; Glycerol 3-phosphate; Hydrogen Ion; Isotridecanoyl-CoA; LPA(a-13:0/0:0); NAD; NADH; PA(a-13:0/i-13:0); PG(a-13:0/i-13:0); PGP(a-13:0/i-13:0); Phosphate; Pyrophosphate; Water

References
PMID 16678169, PMID 21173190, PMID 22409430, PMID 18238778, PMID 16460752, PMID 24549054, PMID 7772607, PMID 14702039, PMID 17974005